Glutathione metabolism in Aspergillus
Subsystem of OtherAsp_10_50_loc (panAsp-GEM), a genome-scale metabolic model of Aspergillus. It holds 9 reactions and 5 genes.

1. 5-oxo-L-proline amidohydrolase (ATP-hydrolysing), EC 3.5.2.9
   2 H2O + ATP + 5-Oxoproline <=> ADP + Orthophosphate + L-Glutamate  (cytoplasm)
   Genes: cluster_1001
   Note: Included by getKEGGModelForOrganism (using HMMs)

2. glutathione gamma-glutamylaminopeptidase, EC 3.4.19.13
   H2O + Glutathione <=> L-Glutamate + Cys-Gly  (cytoplasm)
   Genes: cluster_2019
   Note: Included by getKEGGModelForOrganism (using HMMs)

3. (5-glutamyl)-peptide:amino-acid 5-glutamyltransferase, EC 2.3.2.2
   H2O + R-S-Glutathione <=> L-Glutamate + R-S-Cysteinylglycine  (cytoplasm)
   Genes: cluster_2019
   Note: Included by getKEGGModelForOrganism (using HMMs)

4. glutathione:L-amino-acid 5-glutamyltransferase, EC 2.3.2.2
   Glutathione + L-Amino acid <=> Cys-Gly + (5-L-Glutamyl)-L-amino acid  (cytoplasm)
   Genes: cluster_2019
   Note: Included by getKEGGModelForOrganism (using HMMs)

5. gamma-L-glutamyl-L-cysteine:glycine ligase (ADP-forming), EC 6.3.2.3
   ATP + Glycine + gamma-L-Glutamyl-L-cysteine <=> ADP + Orthophosphate + Glutathione  (cytoplasm)
   Genes: cluster_9091
   Note: Included by getKEGGModelForOrganism (using HMMs)

6. L-ornithine carboxy-lyase (putrescine-forming), EC 4.1.1.17
   L-Ornithine <=> CO2 + Putrescine  (cytoplasm)
   Genes: cluster_12964
   Note: Included by getKEGGModelForOrganism (using HMMs)

7. rxn12048
   Trypanothione + Dehydroascorbate <=> Ascorbate + Trypanothione disulfide  (cytoplasm)
   Note: Included by getKEGGModelForOrganism (using HMMs). Spontaneous reaction

8. rxn12051
   Trypanothione + Tryparedoxin disulfide <=> Trypanothione disulfide + Tryparedoxin  (cytoplasm)
   Note: Included by getKEGGModelForOrganism (using HMMs). Spontaneous reaction

9. glutathione:NADP+ oxidoreductase, EC 1.8.1.7
   NADP+ + 2 Glutathione <=> NADPH + H+ + Glutathione disulfide  (mitochondrion)
   Genes: cluster_8393
   Note: Included by getKEGGModelForOrganism (using HMMs)